One subsystem of Pantoea_sp_3_5_1 (RamanLab/Metabolic-Modelling-of-the-ISS-Microbiome), a genome-scale metabolic model of Pantoea sp. 3.5.1: 6 reactions and 4 genes.
The model file names no subsystems; reactions are grouped by the subsystem or pathway that their identifiers have in BiGG, VMH, KEGG or MetaCyc, so a group may be only a fragment of its pathway.

1. H2Ot5
   H2O [cytosol] -> H2O [extracellular space]
   MetaNetX MNXR98641

2. FE3t4
   fe3 [extracellular space] -> fe3 [cytosol]
   Genes: EP46_03395 and EP46_03400
   MetaNetX MNXR99522

3. Potassium uptake, EC 1.A.1.-.-
   K+ [extracellular space] <-> K+ [cytosol]
   Genes: EP46_08225 and EP46_08395
   MetaNetX MNXR100950

4. chlorideion transport out via diffusion
   Cl- [extracellular space] -> Cl- [cytosol]
   MetaNetX MNXR96797

5. Nucleoside transport (GTP)
   GTP [extracellular space] -> GTP [cytosol]
   MetaNetX MNXR100462

6. oxidized glutathione irreversible uniport
   Oxidized glutathione [extracellular space] -> Oxidized glutathione [cytosol]
   MetaNetX MNXR100443

Subsystem: Transport, Outer Membrane Porin